One subsystem of Lactobacillus salivarius strain KLW003 (Tjmoutinho/Lactobacillus), a genome-scale metabolic model of Ligilactobacillus salivarius: 4 reactions and 4 genes.
The model file names no subsystems; reactions are grouped by the subsystem or pathway that their identifiers have in BiGG, VMH, KEGG or MetaCyc, so a group may be only a fragment of its pathway.

1. 2-phenylacetamide amidohydrolase, EC 3.5.1.4
   H2O + H+ + 2-Phenylacetamide <=> NH3 + PACT  (cytosol)
   Genes: 1624__SBML_DOT^SBML_DOT__peg_._380

2. acetaldehyde:NAD+ oxidoreductase (CoA-acetylating), EC 1.2.1.10
   NAD + CoA + Acetaldehyde <=> NADH + Acetyl-CoA + H+  (cytosol)
   Genes: 1624__SBML_DOT^SBML_DOT__peg_._200

3. (S)-3-hydroxyacyl-CoA:NAD+ oxidoreductase, EC 1.1.1.157, 1.1.1.35
   NAD + 4 H+ + (3S)-3-Hydroxyadipyl-CoA <=> NADH + 3-Oxoadipyl-CoA  (cytosol)
   Genes: 1624__SBML_DOT^SBML_DOT__peg_._1497 or 1624__SBML_DOT^SBML_DOT__peg_._1497

4. L-Phenylalanine:2-oxoglutarate aminotransferase, EC 2.6.1.1, 2.6.1.5, 2.6.1.57
   2-Oxoglutarate + L-Phenylalanine <=> L-Glutamate + Phenylpyruvate  (cytosol)
   Genes: 1624__SBML_DOT^SBML_DOT__peg_._1808

Genes: 1624__SBML_DOT^SBML_DOT__peg_._380, 1624__SBML_DOT^SBML_DOT__peg_._200, 1624__SBML_DOT^SBML_DOT__peg_._1497, 1624__SBML_DOT^SBML_DOT__peg_._1808

Subsystem: Phenylalanine metabolism